One subsystem of SRR9206496.asm1 (Gibbons-Lab/2021_microbiome_course_data), a genome-scale metabolic model of an organism or community that the file does not name: 5 reactions and 9 genes.
The model file names no subsystems; reactions are grouped by the subsystem or pathway that their identifiers have in BiGG, VMH, KEGG or MetaCyc, so a group may be only a fragment of its pathway.

1. FRD5, EC 1.3.99.1
   Fumarate + Menaquinol 6 => Menaquinone 6 + Succinate  (cytosol)

2. 2-oxoglutarate synthase (rev), EC 1.2.7.3
   2-Oxoglutarate + Coenzyme A + Oxidized ferredoxin => H+ + CO2 + Reduced ferredoxin + Succinyl-CoA  (cytosol)
   Genes: k141_121_78 and k141_121_79

3. Pyruvate carboxylase, EC 6.4.1.1
   ATP + Bicarbonate + Pyruvate => ADP + H+ + Oxaloacetate + Phosphate  (cytosol)
   Genes: k141_138_29 or k141_27_62 or k141_69_23 or k141_69_24 or (k141_138_29 and k141_69_23)

4. Pyruvate dehydrogenase (dihydrolipoamide dehydrogenase) reversible, EC 1.8.1.4
   Dihydrolipoamide + Nicotinamide adenine dinucleotide => H+ + Lipoamide + Nicotinamide adenine dinucleotide - reduced  (cytosol)
   Genes: k141_101_72 or k141_1_178 or k141_35_27

5. Oxoglutarate dehydrogenase (lipoamide), EC 1.2.4.2
   2-Oxoglutarate + H+ + Lipoamide <=> CO2 + S Succinyldihydrolipoamide  (cytosol)

Subsystem: TCA cycle